blankName (saracardoso/Metabolic_Models): N-glycan metabolism
Organism: Homo sapiens
84 reactions and 69 genes.

reaction | equation | compartment | EC | gene rule | PMID
MAR07274 | dolichyl-phosphate-D-mannose + G00006 -> dolichyl-phosphate + G10595 + H+ | endoplasmic reticulum | 2.4.1.258 | ALG3 | -
MAR07261 | dolichyl-phosphate + H2O -> dolichol + Pi | endoplasmic reticulum | 2.4.1.256 | ALG10 | - Closed in the default model.
MAR00333: Dolichol Diffusion, Human (Uterus) | dolichol [endoplasmic reticulum] -> dolichol [cytosol] | several | 3.6.1.43 | - | - Closed in the default model.
MAR07263 | CTP + dolichol -> CDP + dolichyl-phosphate + H+ | cytosol | 2.7.1.108 | DOLK | - Closed in the default model.
MAR07264 | dolichyl-phosphate + UDP-N-acetylglucosamine -> N-acetyl-D-glucosaminyldiphosphodolichol + UMP | cytosol | 2.7.8.15 | DPAGT1 | -
MAR07265 | N-acetyl-D-glucosaminyldiphosphodolichol + UDP-N-acetylglucosamine -> H+ + N,N-chitobiosyldiphosphodolichol + UDP | cytosol | 2.4.1.141 | ALG13 or ALG14 | -
MAR07266 | GDP-mannose + N,N-chitobiosyldiphosphodolichol -> beta-D-mannosyldiacetylchitobiosyldiphosphodolichol + GDP + H+ | cytosol | 2.4.1.142 | ALG1 | -
MAR07267 | beta-D-mannosyldiacetylchitobiosyldiphosphodolichol + GDP-mannose -> alpha-D-mannosyl-beta-D-mannosyl-diacetylchitobiosyldiphosphodolichol + GDP + H+ | cytosol | 2.4.1.132 | ALG2 | -
MAR07268 | alpha-D-mannosyl-beta-D-mannosyl-diacetylchitobiosyldiphosphodolichol + GDP-mannose -> G00005 + GDP + H+ | cytosol | 2.4.1.257 | ALG2 | -
MAR07269 | G00005 + GDP-mannose -> G10526 + GDP + H+ | cytosol | 2.4.1.131 | ALG11 | -
MAR07270 | G10526 + GDP-mannose -> G00006 + GDP + H+ | cytosol | 2.4.1.131 | ALG11 | -
MAR07271 | dolichyl-phosphate + GDP-mannose -> dolichyl-phosphate-D-mannose + GDP | cytosol | 2.4.1.83 | (DPM1 and DPM2 and DPM3) or ALG12 | -
MAR01818: UDPglucose:Dolichyl-Phosphate Beta-D-Glucosyltransferase (Liver) | dolichyl-phosphate + UDP-glucose -> UDP + dolichyl-D-glucosyl-phosphate | cytosol | 2.4.1.117 | ALG5 | 8280060
MAR00316: Dolichyl Beta-D-Glucosyl Phosphate Flippase (Liver) | dolichyl-D-glucosyl-phosphate [cytosol] -> dolichyl-D-glucosyl-phosphate [endoplasmic reticulum] | several | - | - | 12137737
MAR07279 | dolichyl-D-glucosyl-phosphate + G00007 -> dolichyl-phosphate + G10598 + H+ | endoplasmic reticulum | 2.4.1.267 | ALG6 | -
MAR07278 | dolichyl-phosphate + UDP-glucose -> dolichyl-D-glucosyl-phosphate + UDP | endoplasmic reticulum | 2.4.1.117 | ALG5 | - Closed in the default model.
MAR07280 | dolichyl-D-glucosyl-phosphate + G10598 -> dolichyl-phosphate + G10599 + H+ | endoplasmic reticulum | 2.4.1.265 | ALG8 | -
MAR07281 | dolichyl-D-glucosyl-phosphate + G10599 -> (Glc)3 (GlcNAc)2 (Man)9 (PP-Dol)1 + dolichyl-phosphate + H+ | endoplasmic reticulum | 2.4.1.256 | ALG10 or ALG10B or ALG8 | -
MAR07285 | (Glc)3 (GlcNAc)2 (Man)9 (PP-Dol)1 + [protein]-L-asparagine -> (alpha-D-Glucosyl)3-(alpha-D-mannosyl)8-beta-D-mannosyl-diacetylchitobiosyl-L-asparagine (protein) + dolichyl-diphosphate + H+ | endoplasmic reticulum | 2.4.99.18 | (RPN2 and DAD1 and STT3A and RPN1 and DDOST) or (TUSC3 and RPN2 and DAD1 and STT3B and RPN1 and DDOST) | -
MAR07286 | (alpha-D-Glucosyl)3-(alpha-D-mannosyl)8-beta-D-mannosyl-diacetylchitobiosyl-L-asparagine (protein) + H2O -> (alpha-D-Glucosyl)2-(alpha-D-mannosyl)8-beta-D-mannosyl-diacetylchitobiosyl-L-asparagine (protein) + glucose | endoplasmic reticulum | 3.2.1.106 | MOGS | -
MAR07287 | (alpha-D-Glucosyl)2-(alpha-D-mannosyl)8-beta-D-mannosyl-diacetylchitobiosyl-L-asparagine (protein) + H2O -> (alpha-D-Glucosyl)-(alpha-D-mannosyl)8-beta-D-mannosyl-diacetylchitobiosyl-L-asparagine (protein) + glucose | endoplasmic reticulum | 3.2.1.84 | GANAB | -
MAR07288 | (alpha-D-Glucosyl)-(alpha-D-mannosyl)8-beta-D-mannosyl-diacetylchitobiosyl-L-asparagine (protein) + H2O -> glucosyl-(alpha-D-mannosyl)7-beta-D-mannosyl-diacetylchitobiosyl-L-asparagine, isoform C (protein) + mannose | endoplasmic reticulum | - | - | - Closed in the default model.
MAR07291 | glucosyl-(alpha-D-mannosyl)7-beta-D-mannosyl-diacetylchitobiosyl-L-asparagine, isoform C (protein) + H2O -> glucosyl-(alpha-D-mannosyl)6-beta-D-mannosyl-diacetylchitobiosyl-L-asparagine (protein) + mannose | endoplasmic reticulum | 3.2.1.113 | MAN1A1 or MAN1C1 or MAN1B1 or MAN1A2 | - Closed in the default model.
MAR07289 | (alpha-D-Glucosyl)-(alpha-D-mannosyl)8-beta-D-mannosyl-diacetylchitobiosyl-L-asparagine (protein) + H2O -> glucosyl-(alpha-D-mannosyl)7-beta-D-mannosyl-diacetylchitobiosyl-L-asparagine, isoform B (protein) + mannose | endoplasmic reticulum | 3.2.1.113 | MAN1A1 or MAN1C1 or MAN1B1 or MAN1A2 | -
MAR07292 | glucosyl-(alpha-D-mannosyl)7-beta-D-mannosyl-diacetylchitobiosyl-L-asparagine, isoform B (protein) + H2O -> glucosyl-(alpha-D-mannosyl)6-beta-D-mannosyl-diacetylchitobiosyl-L-asparagine (protein) + mannose | endoplasmic reticulum | - | - | -
MAR07290 | (alpha-D-Glucosyl)-(alpha-D-mannosyl)8-beta-D-mannosyl-diacetylchitobiosyl-L-asparagine (protein) + H2O -> (alpha-D-mannosyl)8-beta-D-mannosyl-diacetylchitobiosyl-L-asparagine (protein) + glucose | endoplasmic reticulum | - | - | - Closed in the default model.
MAR07293 | (alpha-D-mannosyl)8-beta-D-mannosyl-diacetylchitobiosyl-L-asparagine (protein) + H2O -> (alpha-D-mannosyl)7-beta-D-mannosyl-diacetylchitobiosyl-L-asparagine, isoform B (protein) + mannose | endoplasmic reticulum | 3.2.1.113 | MAN1A1 or MAN1C1 or MAN1B1 or MAN1A2 | - Closed in the default model.
MAR08691 | dolichyl-diphosphate + H2O -> dolichyl-phosphate + H+ + Pi | endoplasmic reticulum | - | DOLPP1 | -
MAR08692 | dolichyl-D-glucosyl-phosphate + H2O -> dolichyl-phosphate + glucose + H+ | endoplasmic reticulum | - | - | - Closed in the default model.
MAR07275 | dolichyl-phosphate-D-mannose + G10595 -> dolichyl-phosphate + G10596 + H+ | endoplasmic reticulum | 2.4.1.259 | (DPM1 and DPM2 and DPM3) or ALG9 | -
MAR07276 | dolichyl-phosphate-D-mannose + G10596 -> dolichyl-phosphate + G10597 + H+ | endoplasmic reticulum | 2.4.1.260 | ALG12 or ALG3 | -
MAR07277 | dolichyl-phosphate-D-mannose + G10597 -> dolichyl-phosphate + G00007 + H+ | endoplasmic reticulum | 2.4.1.261 | ALG9 | -
MAR07301 | (alpha-D-Glucosyl)3-(alpha-D-mannosyl)8-beta-D-mannosyl-diacetylchitobiosyl-L-asparagine (protein) + 4 H2O -> (alpha-D-mannosyl)7-beta-D-mannosyl-diacetylchitobiosyl-L-asparagine, isoform A (protein) + 3 glucose + mannose | Golgi apparatus | - | - | - Closed in the default model.
MAR07310 | (alpha-D-mannosyl)7-beta-D-mannosyl-diacetylchitobiosyl-L-asparagine, isoform A (protein) + H2O -> (alpha-D-mannosyl)6-beta-D-mannosyl-diacetylchitobiosyl-L-asparagine (protein) (A) + mannose | Golgi apparatus | 3.2.1.113 | MAN1A1 or MAN1C1 or MAN1B1 or MAN1A2 | - Closed in the default model.
MAR07315 | (alpha-D-mannosyl)6-beta-D-mannosyl-diacetylchitobiosyl-L-asparagine (protein) (A) + H2O -> (alpha-D-mannosyl)5-beta-D-mannosyl-diacetylchitobiosyl-L-asparagine (protein) (C) + mannose | Golgi apparatus | 3.2.1.113 | MAN1A1 or MAN1C1 or MAN1B1 or MAN1A2 | - Closed in the default model.
MAR07320 | (alpha-D-mannosyl)5-beta-D-mannosyl-diacetylchitobiosyl-L-asparagine (protein) (C) + H2O -> (alpha-D-mannosyl)4-beta-D-mannosyl-diacetylchitobiosyl-L-asparagine (protein) + mannose | Golgi apparatus | 3.2.1.113 | MAN1A1 or MAN1C1 or MAN1B1 or MAN1A2 | - Closed in the default model.
MAR07323 | (alpha-D-mannosyl)4-beta-D-mannosyl-diacetylchitobiosyl-L-asparagine (protein) + UDP-N-acetylglucosamine -> H+ + nm4masn + UDP | Golgi apparatus | 2.4.1.101 | MGAT1 | -
MAR07324 | 2 H2O + nm4masn -> 2 mannose + nm2masn | Golgi apparatus | 3.2.1.114 | MAN2A1 or MAN2A2 | -
MAR07325 | nm2masn + UDP-N-acetylglucosamine -> H+ + n2m2masn + UDP | Golgi apparatus | 2.4.1.143 | MGAT2 | -
MAR07326 | n2m2masn + UDP-N-acetylglucosamine -> H+ + n2m2nmasn + UDP | Golgi apparatus | 2.4.1.144 | MGAT3 | -
MAR07327 | n2m2masn + UDP-N-acetylglucosamine -> G00020 + H+ + UDP | Golgi apparatus | 2.4.1.145 | MGAT4A or MGAT4B or MGAT4C | -
MAR07328 | G00020 + UDP-N-acetylglucosamine -> G00021 + H+ + UDP | Golgi apparatus | 2.4.1.155 | MGAT5 | -
MAR07329 | G00021 + UDP-N-acetylglucosamine -> G00022 + H+ + UDP | Golgi apparatus | 2.4.1.201 | MGAT4C | 10570912
MAR07332 | GDP-L-fucose + n2m2masn -> fn2m2masn + GDP + H+ | Golgi apparatus | 2.4.1.68 | FUT8 | - Closed in the default model.
MAR07333 | fn2m2masn + 2 UDP-galactose -> 2 H+ + l2fn2m2masn + 2 UDP | Golgi apparatus | 2.4.1.38 | B4GALT1 or B4GALT2 or B4GALT5 or B4GALT3 | - Closed in the default model.
MAR07334 | 2 CMP-N-acetylneuraminate + l2fn2m2masn -> 2 CMP + 2 H+ + PA6 | Golgi apparatus | 2.4.99.1 | ST6GAL1 or ST6GAL2 | - Closed in the default model.
MAR08693 | n2m2masn + UDP-N-acetylglucosamine -> H+ + n3m2masn + UDP | Golgi apparatus | 2.4.1.145 | MGAT4A or MGAT4B or MGAT4C | -
MAR08694 | n3m2masn + UDP-N-acetylglucosamine -> H+ + n4m2masn + UDP | Golgi apparatus | 2.4.1.155 | MGAT5 | -
MAR08695 | n4m2masn + UDP-N-acetylglucosamine -> H+ + n5m2masn + UDP | Golgi apparatus | - | - | -
MAR07313 | (alpha-D-mannosyl)7-beta-D-mannosyl-diacetylchitobiosyl-L-asparagine, isoform A (protein) + H2O -> (alpha-D-mannosyl)6-beta-D-mannosyl-diacetylchitobiosyl-L-asparagine (protein) (C) + mannose | Golgi apparatus | 3.2.1.113 | MAN1A1 or MAN1C1 or MAN1B1 or MAN1A2 | - Closed in the default model.
MAR07319 | (alpha-D-mannosyl)6-beta-D-mannosyl-diacetylchitobiosyl-L-asparagine (protein) (C) + H2O -> (alpha-D-mannosyl)5-beta-D-mannosyl-diacetylchitobiosyl-L-asparagine (protein) (C) + mannose | Golgi apparatus | 3.2.1.113 | MAN1A1 or MAN1C1 or MAN1B1 or MAN1A2 | - Closed in the default model.
MAR07302 | (alpha-D-Glucosyl)2-(alpha-D-mannosyl)8-beta-D-mannosyl-diacetylchitobiosyl-L-asparagine (protein) + 3 H2O -> (alpha-D-mannosyl)7-beta-D-mannosyl-diacetylchitobiosyl-L-asparagine, isoform A (protein) + 2 glucose + mannose | Golgi apparatus | - | - | - Closed in the default model.
MAR07303 | (alpha-D-Glucosyl)-(alpha-D-mannosyl)8-beta-D-mannosyl-diacetylchitobiosyl-L-asparagine (protein) + 2 H2O -> (alpha-D-mannosyl)7-beta-D-mannosyl-diacetylchitobiosyl-L-asparagine, isoform A (protein) + glucose + mannose | Golgi apparatus | - | - | - Closed in the default model.
MAR07304 | glucosyl-(alpha-D-mannosyl)7-beta-D-mannosyl-diacetylchitobiosyl-L-asparagine, isoform C (protein) + 2 H2O -> (alpha-D-mannosyl)6-beta-D-mannosyl-diacetylchitobiosyl-L-asparagine (protein) (C) + glucose + mannose | Golgi apparatus | - | - | - Closed in the default model.
MAR07305 | glucosyl-(alpha-D-mannosyl)7-beta-D-mannosyl-diacetylchitobiosyl-L-asparagine, isoform B (protein) + 2 H2O -> (alpha-D-mannosyl)6-beta-D-mannosyl-diacetylchitobiosyl-L-asparagine (protein) (B2) + glucose + mannose | Golgi apparatus | - | - | - Closed in the default model.
MAR07317 | (alpha-D-mannosyl)6-beta-D-mannosyl-diacetylchitobiosyl-L-asparagine (protein) (B2) + H2O -> (alpha-D-mannosyl)5-beta-D-mannosyl-diacetylchitobiosyl-L-asparagine (protein) (B1) + mannose | Golgi apparatus | 3.2.1.113 | MAN1A1 or MAN1C1 or MAN1B1 or MAN1A2 | - Closed in the default model.
MAR07321 | (alpha-D-mannosyl)5-beta-D-mannosyl-diacetylchitobiosyl-L-asparagine (protein) (B1) + H2O -> (alpha-D-mannosyl)4-beta-D-mannosyl-diacetylchitobiosyl-L-asparagine (protein) + mannose | Golgi apparatus | 3.2.1.113 | MAN1A1 or MAN1C1 or MAN1B1 or MAN1A2 | -
MAR07318 | (alpha-D-mannosyl)6-beta-D-mannosyl-diacetylchitobiosyl-L-asparagine (protein) (B2) + H2O -> (alpha-D-mannosyl)5-beta-D-mannosyl-diacetylchitobiosyl-L-asparagine (protein) (B2) + mannose | Golgi apparatus | 3.2.1.113 | MAN1A1 or MAN1C1 or MAN1B1 or MAN1A2 | - Closed in the default model.
MAR07322 | (alpha-D-mannosyl)5-beta-D-mannosyl-diacetylchitobiosyl-L-asparagine (protein) (B2) + H2O -> (alpha-D-mannosyl)4-beta-D-mannosyl-diacetylchitobiosyl-L-asparagine (protein) + mannose | Golgi apparatus | 3.2.1.113 | MAN1A1 or MAN1C1 or MAN1B1 or MAN1A2 | - Closed in the default model.
MAR07306 | glucosyl-(alpha-D-mannosyl)6-beta-D-mannosyl-diacetylchitobiosyl-L-asparagine (protein) + 2 H2O -> (alpha-D-mannosyl)5-beta-D-mannosyl-diacetylchitobiosyl-L-asparagine (protein) (B1) + glucose + mannose | Golgi apparatus | - | - | -
MAR07308 | (alpha-D-mannosyl)8-beta-D-mannosyl-diacetylchitobiosyl-L-asparagine (protein) + H2O -> (alpha-D-mannosyl)7-beta-D-mannosyl-diacetylchitobiosyl-L-asparagine, isoform A (protein) + mannose | Golgi apparatus | 3.2.1.113 | MAN1A1 or MAN1C1 or MAN1B1 or MAN1A2 | - Closed in the default model.
MAR07309 | (alpha-D-mannosyl)8-beta-D-mannosyl-diacetylchitobiosyl-L-asparagine (protein) + H2O -> (alpha-D-mannosyl)7-beta-D-mannosyl-diacetylchitobiosyl-L-asparagine, isoform C (protein) + mannose | Golgi apparatus | 3.2.1.113 | MAN1A1 or MAN1C1 or MAN1B1 or MAN1A2 | - Closed in the default model.
MAR07314 | (alpha-D-mannosyl)7-beta-D-mannosyl-diacetylchitobiosyl-L-asparagine, isoform C (protein) + H2O -> (alpha-D-mannosyl)6-beta-D-mannosyl-diacetylchitobiosyl-L-asparagine (protein) (C) + mannose | Golgi apparatus | 3.2.1.113 | MAN1A1 or MAN1C1 or MAN1B1 or MAN1A2 | - Closed in the default model.
MAR07311 | (alpha-D-mannosyl)7-beta-D-mannosyl-diacetylchitobiosyl-L-asparagine, isoform B (protein) + H2O -> (alpha-D-mannosyl)6-beta-D-mannosyl-diacetylchitobiosyl-L-asparagine (protein) (B1) + mannose | Golgi apparatus | 3.2.1.113 | MAN1A1 or MAN1C1 or MAN1B1 or MAN1A2 | - Closed in the default model.
MAR07316 | (alpha-D-mannosyl)6-beta-D-mannosyl-diacetylchitobiosyl-L-asparagine (protein) (B1) + H2O -> (alpha-D-mannosyl)5-beta-D-mannosyl-diacetylchitobiosyl-L-asparagine (protein) (B1) + mannose | Golgi apparatus | 3.2.1.113 | MAN1A1 or MAN1C1 or MAN1B1 or MAN1A2 | - Closed in the default model.
MAR07312 | (alpha-D-mannosyl)7-beta-D-mannosyl-diacetylchitobiosyl-L-asparagine, isoform B (protein) + H2O -> (alpha-D-mannosyl)6-beta-D-mannosyl-diacetylchitobiosyl-L-asparagine (protein) (B2) + mannose | Golgi apparatus | 3.2.1.113 | MAN1A1 or MAN1C1 or MAN1B1 or MAN1A2 | - Closed in the default model.
MAR07580 | H2O + PA6 -> 6-deoxy-L-galactose + de-Fuc form of PA6 | extracellular | 3.2.1.51 | FUCA2 or FUCA1 | - Closed in the default model.
MAR07582 | H2O + PA6 -> 6-deoxy-L-galactose + de-Fuc form of PA6 | lysosome | 3.2.1.51 | FUCA2 or FUCA1 | - Closed in the default model.
MAR07574 | de-Fuc form of PA6 + H2O -> [protein]-L-asparagine + de-Fuc form of PA6 (wo peptide linkage) | lysosome | 3.5.1.26 | AGA | -
MAR07575 | de-Fuc form of PA6 (wo peptide linkage) + H2O -> de-Fuc, GlcNAc removed PA6 (wo peptide linkage) + N-acetylglucosamine | lysosome | 3.2.1.96 | ENGASE | -
MAR07576 | de-Fuc, GlcNAc removed PA6 (wo peptide linkage) + 2 H2O -> l2n2m2mn + 2 N-acetylneuraminate | lysosome | 3.4.16.5, 3.2.1.18, 3.2.1.23 | CTSA or NEU2 or NEU3 or GLB1 or NEU4 or NEU1 | -
MAR07577 | 2 H2O + l2n2m2mn -> 2 galactose + n2m2mn | lysosome | 3.1.6.4, 3.2.1.18, 3.2.1.23, 3.4.16.5 | CTSA and GALNS and GLB1 and NEU1 | -
MAR07578 | 2 H2O + n2m2mn -> (alpha-D-mannosyl)2-beta-D-mannosyl-N-acetylglucosamine + 2 N-acetylglucosamine | lysosome | 3.2.1.52 | HEXB or HEXD or HEXA | -
MAR07428 | (alpha-D-mannosyl)2-beta-D-mannosyl-N-acetylglucosamine + 2 H2O -> beta-1,4-mannose-N-acetylglucosamine + 2 mannose | lysosome | 3.2.1.24 | MAN2B2 or MAN2B1 or MAN2C1 | -
MAR07429 | beta-1,4-mannose-N-acetylglucosamine + H2O -> mannose + N-acetylglucosamine | lysosome | 3.2.1.25 | MANBA | -
MAR07585 | H2O + n2m2nmasn -> [protein]-L-asparagine + n2m2nm | lysosome | 3.5.1.26 | AGA | -
MAR07586 | H2O + n2m2nm -> n2m2nmn + N-acetylglucosamine | lysosome | - | ENGASE | -
MAR07587 | 3 H2O + n2m2nmn -> (alpha-D-mannosyl)2-beta-D-mannosyl-N-acetylglucosamine + 3 N-acetylglucosamine | lysosome | 3.2.1.52 | HEXB or HEXD or HEXA | -
MAR01532 | PPi + trans,trans,cis-geranyl-geranyl-pp <-> dimethylallyl-PP + farnesyl-PP | cytosol | 2.5.1.10 | GGPS1 or FDPS | 9741684, 9054372
MAR11409: Farnesyltranstransferase (Trans, Trans, Cis-Geranylgeranyl Diphosphate-Generating) | farnesyl-PP + isopentenyl-pPP -> PPi + trans,trans,cis-geranyl-geranyl-pp | cytosol | 6.3.2.17 | - | -
MAR07254 | 16 isopentenyl-pPP + trans,trans,cis-geranyl-geranyl-pp -> dehydrodolichol-diphosphate + 16 PPi | cytosol | 2.5.1.87 | DHDDS | - Closed in the default model.
MAR07258 | dehydrodolichol-diphosphate + H2O -> dehydrodolichol-phosphate + H+ + Pi | cytosol | - | - | - Closed in the default model.
MAR07259 | dehydrodolichol-phosphate + H2O -> dehydrodolichol + Pi | cytosol | - | - | - Closed in the default model.
MAR07260 | dehydrodolichol + H+ + NADPH -> dolichol + NADP+ | cytosol | - | - | - Closed in the default model.

Genes: GGPS1, FDPS, DHDDS, ALG10, DOLK, DPAGT1, ALG13, ALG14, ALG1, ALG2, ALG11, DPM1, DPM2, DPM3, ALG12, ALG3, ALG9, ALG5, ALG6, ALG8, ALG10B, RPN2, DAD1, STT3A, RPN1, DDOST, TUSC3, STT3B, MOGS, GANAB, MAN1A1, MAN1C1, MAN1B1, MAN1A2, MGAT1, MAN2A1, MAN2A2, MGAT2, MGAT3, MGAT4A, MGAT4B, MGAT4C, MGAT5, FUT8, B4GALT1, B4GALT2, B4GALT5, B4GALT3, ST6GAL1, ST6GAL2, MAN2B2, MAN2B1, MAN2C1, MANBA, AGA, ENGASE, CTSA, NEU2, NEU3, GLB1, NEU4, NEU1, GALNS, HEXB, HEXD, HEXA, FUCA2, FUCA1, DOLPP1